One subsystem of NT5037 (franciscozorrilla/melanie_screen_GEMs), a genome-scale metabolic model of an organism or community that the file does not name: 3 reactions and 3 genes.
The model file names no subsystems; reactions are grouped by the subsystem or pathway that their identifiers have in BiGG, VMH, KEGG or MetaCyc, so a group may be only a fragment of its pathway.

1. HPA permease
   H+ [periplasm] + 3 Hydroxyphenylacetic acid [periplasm] => H+ [cytosol] + 3 Hydroxyphenylacetic acid [cytosol]
   Genes: NC_014376_1_2979

2. HPA monooxygenase, EC 1.14.14.9
   H+ + Nicotinamide adenine dinucleotide - reduced + O2 + 3 Hydroxyphenylacetic acid => H2O + Nicotinamide adenine dinucleotide + 3-4-Dihydroxyphenylacetate  (cytosol)
   Genes: NC_014376_1_3587

3. Phenylacetic acid transport via outer membrane porin
   Phenylacetic acid [extracellular space] <=> Phenylacetic acid [periplasm]
   Genes: NC_014376_1_426

Genes: NC_014376_1_2979, NC_014376_1_3587, NC_014376_1_426

Subsystem: Aromatic Acid Breakdown